SRR22360817_bin.7 (ParkinsonLab/Chicken_microbiome): gluconeogenesis I
Organism: an organism or community that the file does not name
14 reactions and 6 genes.

- NAD + L-Malate => CO2 + NADH + Pyruvate in the cytosol. (S)-malate:NAD+ oxidoreductase (decarboxylating) (EC 1.1.1.38), encoded by k141_161907_260_1366.
- L-Malate + NADP => CO2 + Pyruvate + NADPH in the cytosol. (S)-Malate:NADP+ oxidoreductase(oxaloacetate-decarboxylating) (EC 1.1.1.40), encoded by k141_161907_260_1360.
- H+ + Oxaloacetate => CO2 + Pyruvate in the cytosol. oxaloacetate carboxy-lyase (pyruvate-forming) (EC 1.1.1.40), encoded by k141_161907_260_1360.
- 2-Phospho-D-glycerate <=> H2O + Phosphoenolpyruvate in the cytosol. 2-phospho-D-glycerate hydro-lyase (phosphoenolpyruvate-forming) (EC 4.2.1.11), encoded by k141_175439_372_1640.
- D-glucose-6-phosphate <=> D-fructose-6-phosphate in the cytosol. D-glucose-6-phosphate aldose-ketose-isomerase (EC 5.3.1.9), encoded by k141_113507_80_1099.
- beta-D-Glucose 6-phosphate <=> D-fructose-6-phosphate in the cytosol. beta-D-Glucose 6-phosphate ketol-isomerase (EC 5.3.1.9), encoded by k141_113507_80_1099.
- D-fructose-1,6-bisphosphate <=> Glyceraldehyde3-phosphate + Glycerone-phosphate in the cytosol. D-fructose-1,6-bisphosphate D-glyceraldehyde-3-phosphate-lyase (glycerone-phosphate-forming) (EC 4.1.2.13, 4.1.2.7), encoded by k141_137089_4_801.
- Sedoheptulose 1,7-bisphosphate <=> Glycerone-phosphate + D-Erythrose4-phosphate in the cytosol. Sedoheptulose 1,7-bisphosphate D-glyceraldehyde-3-phosphate-lyase (EC 4.1.2.13, 4.1.2.7), encoded by k141_137089_4_801.
- D-fructose-1-phosphate <=> D-Glyceraldehyde + Glycerone-phosphate in the cytosol. D-Fructose 1-phosphate D-glyceraldehyde-3-phosphate-lyase (EC 4.1.2.13, 4.1.2.7), encoded by k141_137089_4_801.
- 1,6-di-O-phosphonato-beta-D-fructofuranose <=> Glyceraldehyde3-phosphate + Glycerone-phosphate in the cytosol. beta-D-fructose-1,6-bisphosphate D-glyceraldehyde-3-phosphate-lyase (glycerone-phosphate-forming) (EC 4.1.2.13, 4.1.2.7), encoded by k141_137089_4_801.
- 2-Phospho-D-glycerate <=> 3-Phosphoglycerate in the cytosol. 2-Phospho-D-glycerate 2,3-phosphomutase (EC 5.4.2.12), encoded by k141_94257_1588_209.
- D-glucose-6-phosphate <=> beta-D-Glucose 6-phosphate in the cytosol. alpha-D-Glucose 6-phosphate ketol-isomerase (EC 5.3.1.9), encoded by k141_113507_80_1099.
- 3-Phospho-D-erythronate <=> H2O + Phosphoenol-4-deoxy-3-tetrulosonate in the cytosol. 3-Phospho-D-erythronate hydro-lyase (EC 4.2.1.11), encoded by k141_175439_372_1640.
- 6-O-phosphonato-alpha-D-glucopyranose <=> 6-O-phosphonato-beta-D-fructofuranose in the cytosol. alpha-D-Glucose 6-phosphate ketol-isomerase (EC 5.3.1.9), encoded by k141_113507_80_1099.

Genes: k141_161907_260_1366, k141_161907_260_1360, k141_175439_372_1640, k141_113507_80_1099, k141_137089_4_801, k141_94257_1588_209